bin77.mdl (vicru93/Community-scale-metabolic-modelling-in-AD): Propanoate metabolism
Organism: an organism or community that the file does not name
3 reactions and 6 genes.
The model file names no subsystems; reactions are grouped by the subsystem or pathway that their identifiers have in BiGG, VMH, KEGG or MetaCyc, so a group may be only a fragment of its pathway.

- Glycerone-phosphate => Phosphate + 2-Oxopropanal in the cytosol. glycerone-phosphate phosphate-lyase (methylglyoxal-forming) (EC 4.2.3.3), encoded by bin77.fa_assembly.RAST.CDS.1554_mRNA and bin77.fa_assembly.RAST.CDS.1554.
- NADPH + H+ + 2-Oxopropanal <=> NADP + Acetol in the cytosol. aldose reductase (methylglyoxal) (EC 1.1.1.-), encoded by bin77.fa_assembly.RAST.CDS.99 and bin77.fa_assembly.RAST.CDS.99_mRNA.
- CoA + 2-Oxobutyrate + 2 Oxidizedferredoxin => CO2 + H+ + Propionyl-CoA + 2 Reducedferredoxin in the cytosol. 2-oxobutanoate:ferredoxin 2-oxidoreductase (CoA-propanoylating) (EC 1.2.7.1, 1.2.7.2), encoded by bin77.fa_assembly.RAST.CDS.1670_mRNA and bin77.fa_assembly.RAST.CDS.1670.